Exchange/demand reaction in Streptococcus mutans 24
Subsystem of AGORA2 Streptococcus mutans 24, a genome-scale metabolic model of Streptococcus mutans 24, version 2.01. It holds 168 reactions and 126 genes.

1. Demand for ATP, Cytosolic (DM_atp_c_)
   ATP + Water → ADP + proton + hydrogenphosphate  (cytosol)

2. DNA replication (dreplication)
   → DNA replication  (cytosol)
   Genes: SMU99_RS07230 and (SMU99_RS03685 or dnaA) and (WP_002308831.1 or SMU99_RS04120 or WP_002263166.1) and (WP_024784380.1 or SMU99_RS0109645) and SMU99_RS03865 and SMU99_RS02430 and (WP_002309563.1 or SMU99_RS00720) and unknown gene and (WP_024784353.1 or SMU99_RS08170) and SMU99_RS09225 and SMU99_RS03690 and (WP_002262562.1 or SMU99_RS05650) and SMU99_RS02615 and SMU99_RS03415 and SMU99_RS07890 and (SMU99_RS02580 or SMU99_RS07820) and SMU99_RS03875 and (SMU99_RS05655 or WP_002265738.1) and (WP_002263999.1 or SMU99_RS04665 or I6L88_RS00510) and SMU99_RS04970 and unknown gene and SMU99_RS06460 and SMU99_RS09080

3. Protein biosynthesis (pbiosynthesis)
   → Protein biosynthesis  (cytosol)
   Genes: SMU99_RS07690 and (SMU99_RS01255 or SMU99_RS05840) and SMU99_RS02095 and SMU99_RS07335 and SMU99_RS03225 and SMU99_RS04325 and SMU99_RS09240 and SMU99_RS07775 and SMU99_RS09360 and SMU99_RS07650 and SMU99_RS04065 and SMU99_RS08790 and SMU99_RS08785 and SMU99_RS07725 and SMU99_RS05845 and SMU99_RS08545 and SMU99_RS07670 and SMU99_RS01190 and SMU99_RS07735 and SMU99_RS02090 and SMU99_RS04565 and SMU99_RS07695 and SMU99_RS04670 and SMU99_RS07655 and SMU99_RS07705 and SMU99_RS00440 and SMU99_RS07765 and SMU99_RS07660 and SMU99_RS01265 and SMU99_RS07700 and SMU99_RS05985 and SMU99_RS01655 and SMU99_RS08105 and SMU99_RS07680 and SMU99_RS06105 and SMU99_RS02625 and SMU99_RS06070 and SMU99_RS05855 and SMU99_RS04330 and SMU99_RS01130 and unknown gene and SMU99_RS09230 and SMU99_RS07760 and SMU99_RS08925 and SMU99_RS07715 and SMU99_RS07640 and SMU99_RS07730 and SMU99_RS07665 and SMU99_RS08690 and SMU99_RS01260 and SMU99_RS07710 and SMU99_RS07720 and SMU99_RS02020 and SMU99_RS07675 and SMU99_RS02040 and SMU99_RS07195 and SMU99_RS07635 and SMU99_RS02885 and (WP_002266353.1 or SMU99_RS06455) and SMU99_RS08875 and SMU99_RS05970 and SMU99_RS07560 and SMU99_RS03510 and SMU99_RS01660 and SMU99_RS03310 and SMU99_RS01270 and SMU99_RS04165 and SMU99_RS03515 and SMU99_RS07645 and (SMU99_RS03735 or WP_002266493.1) and SMU99_RS07755 and SMU99_RS04215 and SMU99_RS04660 and SMU99_RS08350 and SMU99_RS08680 and SMU99_RS07685 and (SMU99_RS05860 or SMU99_RS02690 or SMU99_RS03285)

4. RNA transcription (rtranscription)
   → RNA transcription  (cytosol)
   Genes: SMU99_RS01365 and SMU99_RS08560 and (SMU99_RS08895 or WP_002262511.1) and SMU99_RS07770 and SMU99_RS09345 and SMU99_RS09350 and SMU99_RS09525 and SMU99_RS09205 and SMU99_RS09210 and (SMU99_RS09220 or WP_002308038.1) and SMU99_RS00425 and unknown genes

Boundary reactions, cytosol, leaves the system: 2-(Hydroxymethyl)phenol; 5-Methylthio-D-ribose; Hydroquinone; teichuronic acid (GlcA + GalNac, 45 repeating unit).

Boundary reactions, cytosol, both ways: 4,5-dihydroxy-2,3-pentanedione; Produced biomass; Peptidoglycan polymer (n-1 subunits).

Boundary reactions, extracellular space, both ways: 4-Aminobenzoate; 4-Amino-5-hydroxymethyl-2-methylpyrimidine; 7-Aminoclonazepam; chenodeoxycholate; L-cysteate(1-); Acetate; Acetaldehyde; N-acetyl-D-glucosamine; (R)-Acetoin; Adenine; Adenosylcobalamin; L-alanine; L-alanyl-L-aspartate; L-alanyl-L-glutamine; L-alanyl-L-glutamate; L-alanylglycine; L-alanyl-L-histidine; L-alanyl-L-leucine; L-alanyl-L-threonine; 7-Amino Nitrozepam; L-arabinose; Arbutin; L-arginine; Arsenobetaine; L-aspartate; Biotin; butanesulfonate; benzoate; Benzamide; calcium(2+); Cadmium; cellobiose; L-cysteinylglycine; Chloramphenicol; Choline; Cholate; Choline sulfate; Citrate; Chloride; Carbon dioxide; Co2+; L-Carnitine; crotonobetaine; Cu2+; L-cysteine; Clonazepam; deoxycholic acid; Gemcitabine; 2,2-Difluorodeoxyuridine; glycochenodeoxycholate; Diacetyl; ethanesulfonate; Ethanol; Fe2+; Fe3+; Ferrichrome; Folate; Formate; D-Fructose; D-Galactose; galactitol; D-Glucosamine; gamma-butyrobetaine; glycolaldehyde; glycocholate; D-glucose; L-glutamine; L-glutamate; Glycine; Glycyl-L-asparagine; Glycyl-L-aspartate; glycine betaine; Gly-Cys; Glycyl-L-glutamine; Glycyl-L-glutamate; Glycylleucine; Glycyl-L-methionine; Glycylphenylalanine; Glycylproline; Glycyl-L-tyrosine; Guanine; proton; Water; Hydrogen sulfide; hexanesulfonate; Hg2+; L-histidine; L-isoleucine; Chicory inulin; Isethionic acid; potassium; Kestose (2 fru, 1 glc inulin-type fructo-oligosaccharide); Kestopentaose (4 fru, 1 glc inulin-type fructo-oligosaccharide); Kestotetraose (3 fru, 1 glc inulin-type fructo-oligosaccharide); L-lactate; Lactose; L-leucine; L-lysine; Maltose; Maltohexaose; maltotriose; D-Mannose; mannotriose (beta-1,4); Melibiose; D-Methionine; L-methionine; L-methionyl-L-alanine; L-methionine-R-sulfoxide; L-Methionine Sulfoxide; magnesium; Mn2+; D-Mannitol; 3-(n-Morpholino)Propanesulfonic Acid; methanesulfonate; Nicotinate; Nicotinamide; Nitrosochloramphenicol; Ammonium; NMN; Nitrazepam, Benzalin, Neozepam; O2; Lead; L-phenylalanine; Protoheme; hydrogenphosphate; (R)-Pantothenate; L-proline; Putrescine; Pyridoxamine; Pyridoxine; Ubiquinone-8; Raffinose; Riboflavin; Salicin; D-glucitol; L-serine; sulfate; Spermidine; starch, structure 1 (1,6-{7[1,4-Glc], 4[1,4-Glc]}); starch, structure 2 (1,6-{2[1,4-Glc], [1,4-Glc]}); Stachyose; Succinate; Sucrose; sulfoacetate; Taurine; taurocholate; taurochenodeoxycholate; Taurodeoxycholic acid; Thiamin; L-threonine.

Boundary reactions, extracellular space, both ways: Trehalose; L-tryptophan; L-tyrosine; uracil; L-valine; xylitol; Zinc.